pyridoxal 5'-phosphate salvage II (plants) in Roseicyclus elongatus
Subsystem of Roseibacterium-elongatum (paromita98/RECONSTRUCTION-OF-GENOME-SCALE-METABOLIC-MODEL), a genome-scale metabolic model of Roseicyclus elongatus. It holds 9 reactions and 2 genes.

1. Pyridoxine:NADP+ 4-oxidoreductase, EC 1.1.1.65
   NADP + Pyridoxol <-> H+ + NADPH + Pyridoxal  (cytosol)
   KEGG R01708; MetaNetX MNXR103366

2. ATP:pyridoxal 5'-phosphotransferase, EC 2.7.1.35
   ATP + Pyridoxal -> H+ + ADP + Pyridoxal phosphate  (cytosol)
   KEGG R00174; MetaNetX MNXR103361

3. pyridoxine 5'-phosphate oxidase (anaerboic, EC 1.4.3.5
   NAD + Pyridoxine phosphate <-> H+ + NADH + Pyridoxal phosphate  (cytosol)
   Genes: NZ_CP004372_1_2574690_2575307

4. Pyridoxamine:oxygen oxidoreductase (deaminating), EC 1.4.3.5
   H2O + O2 + PM -> H2O2 + NH3 + Pyridoxal  (cytosol)
   Genes: NZ_CP004372_1_2574690_2575307
   KEGG R01710; MetaNetX MNXR103367

5. Pyridoxine:oxygen oxidoreductase (deaminating), EC 1.4.3.5
   O2 + Pyridoxol -> H2O2 + Pyridoxal  (cytosol)
   Genes: NZ_CP004372_1_1425940_1427523 or NZ_CP004372_1_2574690_2575307
   KEGG R01711; MetaNetX MNXR103363

6. ATP:pyridoxine 5'-phosphotransferase, EC 2.7.1.35
   ATP + Pyridoxol -> H+ + ADP + Pyridoxine phosphate  (cytosol)
   KEGG R01909; MetaNetX MNXR103362

7. Pyridoxine 5-phosphate:oxygen oxidoreductase (deaminating), EC 1.4.3.5
   O2 + Pyridoxine phosphate -> H2O2 + Pyridoxal phosphate  (cytosol)
   Genes: NZ_CP004372_1_2574690_2575307
   KEGG R00278; MetaNetX MNXR102438

8. ATP:pyridoxal 5'-phosphotransferase, EC 2.7.1.35
   ATP + PM -> H+ + ADP + Pyridoxamine phosphate  (cytosol)
   KEGG R02493; MetaNetX MNXR103357

9. Pyridoxamine-5'-phosphate:oxygen oxidoreductase (deaminating), EC 1.4.3.5
   H2O + O2 + Pyridoxamine phosphate -> H2O2 + NH3 + Pyridoxal phosphate  (cytosol)
   Genes: NZ_CP004372_1_2574690_2575307
   KEGG R00277; MetaNetX MNXR103355

Genes: NZ_CP004372_1_2574690_2575307, NZ_CP004372_1_1425940_1427523